SRR9222312.asm1 (Gibbons-Lab/2021_microbiome_course_data): Alternate Carbon and Nitrogen source, Amines and Polyamines Metabolism
Organism: an organism or community that the file does not name
3 reactions and 1 gene.
The model file names no subsystems; reactions are grouped by the subsystem or pathway that their identifiers have in BiGG, VMH, KEGG or MetaCyc, so a group may be only a fragment of its pathway.

reaction | equation | compartment | EC | gene rule | PMID
Betaine-aldehyde dehydrogenase | Betaine aldehyde + H2O + NADP+ -> Glycine betaine + 2 H+ + NADPH | cytosol | 1.2.1.8 | k141_27_88 | -
Glycine betaine demethylase | Glycine betaine + H2O + O2 -> N,N-Dimethylglycine + Formaldehyde + Hydrogen peroxide | cytosol | - | - | -
Dimethylglycine dehydrogenase | N,N-Dimethylglycine + H2O + NAD+ <-> Formaldehyde + H+ + NADH + Sarcosine | cytosol | - | - | -